Fructose and mannose metabolism - Streptococcus pyogenes SSI-1 (serotype M3)
KEGG pathway sps00051
Organism: Streptococcus pyogenes SSI-1 (serotype M3) (Prokaryotes > Bacteria > Bacilli > Streptococcus)
Derived from the reference map by orthology, which does not show that the pathway is active here.
Class: Metabolism > Carbohydrate metabolism

## Reactions
- D-Fructose 6-phosphate <=> D-Mannose 6-phosphate. D-Mannose 6-phosphate <=> D-Fructose 6-phosphate (R00772, EC 5.3.1.8). Catalysed by mannose-6-phosphate isomerase: SPs0301.
- D-Fructose => D-Fructose 6-phosphate. ATP + D-Fructose <=> ADP + D-Fructose 6-phosphate (R00760, EC 2.7.1.4). Catalysed by fructokinase: SPs0300.
- D-Fructose 6-phosphate => D-Fructose 1,6-bisphosphate. ATP + D-Fructose 6-phosphate <=> ADP + D-Fructose 1,6-bisphosphate (R00756, EC 2.7.1.11). Catalysed by 6-phosphofructokinase 1: SPs1112.
- D-Fructose 1,6-bisphosphate <=> D-Glyceraldehyde 3-phosphate. D-Fructose 1,6-bisphosphate <=> Glycerone phosphate + D-Glyceraldehyde 3-phosphate (R01068, EC 4.1.2.13). Catalysed by fructose-bisphosphate aldolase, class II: SPs0237.
- D-Glyceraldehyde 3-phosphate <=> Glycerone phosphate (R01015, EC 5.3.1.1). Catalysed by triosephosphate isomerase (TIM): SPs1422.
- D-Fructose 1-phosphate <=> Glycerone phosphate + D-Glyceraldehyde (R02568, EC 4.1.2.13). Catalysed by fructose-bisphosphate aldolase, class II: SPs0237.
- D-Fructose 1-phosphate => D-Fructose 1,6-bisphosphate. ATP + D-Fructose 1-phosphate <=> ADP + D-Fructose 1,6-bisphosphate (R13203, EC 2.7.1.56). Catalysed by 1-phosphofructokinase: SPs1275.
- D-Fructose => D-Fructose 1-phosphate. Protein N(pi)-phospho-L-histidine + D-Fructose <=> Protein histidine + D-Fructose 1-phosphate (R03232, EC 2.7.1.202). Catalysed by fructose PTS system EIIBC or EIIC component: SPs1274.
- D-Mannose => D-Mannose 6-phosphate. Protein N(pi)-phospho-L-histidine + D-Mannose <=> Protein histidine + D-Mannose 6-phosphate (R02630, EC 2.7.1.191). Catalysed by mannose PTS system EIIA component: SPs0942; mannose PTS system EIIAB component: SPs0356; mannose PTS system EIIC component: SPs0355; mannose PTS system EIID component: SPs0354, SPs0945.
